S-adenosyl-L-methionine cycle I in Lactiplantibacillus plantarum WCFS1
Subsystem of LPL_RA8 (Devlin-Moyer/macaw), a genome-scale metabolic model of Lactiplantibacillus plantarum WCFS1. It holds 3 reactions and 3 genes.

- S-adenosyl-L-homocysteine + H2O → adenine + S-ribosyl-L-homocysteine in the system. S-adenosylhomocysteine nucleosidase (EC 3.2.2.9), encoded by lp_2181.
- S-ribosyl-L-homocysteine → autoinducer 2 + L-homocysteine in the system. S-ribosylhomocysteine lyase (EC 4.4.1.21), encoded by lp_0774.
- N5-methyltetrahydropteroyl tri-L-glutamate + L-homocysteine ⇌ tetrahydropteroyl tri-L-glutamate + L-methionine in the system. methionine synthase;cobalamin-independent methionine synthase;5-methyltetrahydropteroyltriglutamate:homocysteine S-methyltransferase;homocysteine methyltransferase;cobalamin-independent homocysteine transmethylase (EC 2.1.1.14), encoded by lp_1375.

Genes: lp_1375, lp_2181, lp_0774